Propanoate metabolism in Saccharomyces cerevisiae S288C
Subsystem of Published model iMM904, a genome-scale metabolic model of Saccharomyces cerevisiae S288C. It holds 1 reaction.
The model file names no subsystems; reactions are grouped by the subsystem or pathway that their identifiers have in BiGG, VMH, KEGG or MetaCyc, so a group may be only a fragment of its pathway.

- 2 Hydroxybutyrate + Nicotinamide adenine dinucleotide <=> 2 Oxobutanoate + H + Nicotinamide adenine dinucleotide reduced in the cytosol. 2 HydroxybutyrateNAD oxidoreductase (EC 1.1.1.27), no gene assigned.